Acinetobacter baumannii ATCC 17978 (ModelSEED/ProjectNotebooks): Valine, leucine and isoleucine biosynthesis
Organism: Acinetobacter baumannii ATCC 17978
9 reactions and 6 genes.
The model file names no subsystems; reactions are grouped by the subsystem or pathway that their identifiers have in BiGG, VMH, KEGG or MetaCyc, so a group may be only a fragment of its pathway.

1. 3-Carboxy-3-hydroxy-4-methylpentanoate 3-methyl-2-oxobutanoate-lyase (rxn00902), EC 2.3.3.13, 4.1.3.12
   3-Methyl-2-oxobutanoate + Acetyl-CoA + H2O => 2-Isopropylmalate + CoA + H+  (cytosol)
   Genes: peg_472

2. 2-Isopropylmalate hydro-lyase (rxn02789), EC 4.2.1.33
   2-Isopropylmalate <=> H2O + 2-Isopropylmaleate  (cytosol)
   Genes: peg_419 and peg_418

3. 3-Isopropylmalate hydro-lyase (rxn02811), EC 4.2.1.33
   3-Isopropylmalate <=> H2O + 2-Isopropylmaleate  (cytosol)
   Genes: peg_419 and peg_418

4. (R)-2,3-Dihydroxy-3-methylpentanoate:NADP+ oxidoreductase (rxn03435), EC 1.1.1.86
   NADP + 2,3-Dihydroxy-3-methylvalerate <=> (R)-3-Hydroxy-3-methyl-2-oxopentanoate + NADPH + H+  (cytosol)
   Genes: peg_545

5. (S)-2-Aceto-2-hydroxybutanoate:NADP+ oxidoreductase (isomerizing) (rxn03436), EC 1.1.1.86, 5.4.99.3
   2-Aceto-2-hydroxybutanoate <=> (R)-3-Hydroxy-3-methyl-2-oxopentanoate  (cytosol)
   Genes: peg_545

6. (R)-2,3-Dihydroxy-3-methylpentanoate hydro-lyase (rxn03437), EC 4.2.1.9
   2,3-Dihydroxy-3-methylvalerate => H2O + 3MOP  (cytosol)
   Genes: peg_3563

7. 3-Isopropylmalate:NAD+ oxidoreductase (rxn03062), EC 1.1.1.85
   NAD + 3-Isopropylmalate <=> 2-isopropyl-3-oxosuccinate + NADH + H+  (cytosol)
   Genes: peg_421

8. 2-Oxo-4-methyl-3-carboxypentanoate decarboxylation (rxn01208)
   2-isopropyl-3-oxosuccinate + H+ => 4MOP + CO2  (cytosol)
   Genes: none (spontaneous)

9. (R)-2,3-Dihydroxy-3-methylbutanoate:NADP+ oxidoreductase (rxn03068), EC 1.1.1.86
   NADP + 2,3-Dihydroxy-isovalerate <=> NADPH + H+ + 2-Oxo-3-hydroxyisovalerate  (cytosol)
   Genes: peg_545

Genes: peg_472, peg_545, peg_3563, peg_419, peg_418, peg_421